One subsystem of Path2Models BMID000000142698, a genome-scale metabolic model of Corynebacterium ulcerans 809: 21 reactions and 26 genes.
The model assigns no subsystems; reactions are grouped by the KEGG pathway of their KEGG reaction, so a group may be only a fragment of its pathway. Arrows are two-way because the pipeline did not curate directions.

1. D-fructose-1,6-bisphosphate D-glyceraldehyde-3-phosphate-lyase (glycerone-phosphate-forming), EC 4.1.2.13
   D-fructofuranose 1,6-bisphosphate(4-) <-> D-glyceraldehyde 3-phosphate + glycerone phosphate  (intracellular)
   Genes: fbaA

2. ATP:glycerone phosphotransferase, EC 2.7.1.29
   H(+) + ADP + glycerone phosphate <-> ATP + glycerone  (intracellular)
   Genes: dhaL or dhaK

3. ATP:D-fructose-6-phosphate 1-phosphotransferase, EC 2.7.1.11
   H(+) + D-fructofuranose 1,6-bisphosphate(4-) + ADP <-> ATP + beta-D-fructofuranose 6-phosphate(2-)  (intracellular)
   Genes: CULC809_RS04740 or glpX

4. D-Fructose-1,6-bisphosphate 1-phosphohydrolase, EC 3.1.3.11
   H2O + D-fructofuranose 1,6-bisphosphate(4-) <-> beta-D-fructofuranose 6-phosphate(2-) + phosphate  (intracellular)
   Genes: glpX or CULC809_RS04740

5. (S)-malate:NAD+ oxidoreductase, EC 1.1.1.299, 1.1.1.37, 1.1.1.38
   H(+) + NADH(2-) + oxaloacetate <-> NAD(+) + (S)-malate  (intracellular)
   Genes: CULC809_RS08580

6. 3-Phospho-D-glycerate:NAD+ 2-oxidoreductase, EC 1.1.1.95
   H(+) + NADH(2-) + 3-phospho-hydroxypyruvate <-> 3-phospho-D-glycerate + NAD(+)  (intracellular)
   Genes: serA

7. 2-Phospho-D-glycerate 2,3-phosphomutase, EC 5.4.2.1, 5.4.2.4
   3-phospho-D-glycerate <-> 2-phospho-D-glycerate  (intracellular)
   Genes: CULC809_RS01565 or CULC809_RS08045 or CULC809_RS08480 or CULC809_RS10560

8. 2-phospho-D-glycerate hydro-lyase (phosphoenolpyruvate-forming), EC 4.2.1.11
   H2O + phosphoenolpyruvate <-> 2-phospho-D-glycerate  (intracellular)
   Genes: eno

9. methanol:NAD+ oxidoreductase, EC 1.1.1.244
   H(+) + NADH(2-) + formaldehyde <-> methanol + NAD(+)  (intracellular)
   Genes: CULC809_RS01175

10. Methanol:oxygen oxidereductase, EC 1.1.3.13
   hydrogen peroxide + formaldehyde <-> methanol + dioxygen  (intracellular)
   Genes: CULC809_RS01175

11. methanol:ferricytochrome-c oxidoreductase, EC 1.1.2.7
   2 H(+) + 2 ferrocytochrome c + formaldehyde <-> methanol + 2 ferricytochrome c  (intracellular)
   Genes: CULC809_RS01175

12. 3-Phosphoserine:2-oxoglutarate aminotransferase, EC 2.6.1.52
   2-oxoglutarate + O-phospho-L-serine <-> 3-phospho-hydroxypyruvate + L-glutamate  (intracellular)
   Genes: serC

13. O-phospho-L-serine phosphohydrolase, EC 3.1.3.2, 3.1.3.26, 3.1.3.3, 3.1.3.8
   H2O + O-phospho-L-serine <-> L-serine + phosphate  (intracellular)
   Genes: serB

14. 5,10-Methylenetetrahydrofolate:glycine hydroxymethyltransferase, EC 2.1.2.1
   (6R)-5,10-methylenetetrahydrofolate + H2O + glycine <-> L-serine + (6S)-5,6,7,8-tetrahydrofolate  (intracellular)
   Genes: glyA or gcvT

15. 5,10-methylenetetrahydromethanopterin:glycine hydroxymethyltransferase, EC 2.1.2.-, 2.1.2.1
   H2O + glycine + 5,10-methylenetetrahydromethanopterin(3-) <-> L-serine + 5,6,7,8-tetrahydromethanopterin(3-)  (intracellular)
   Genes: glyA

16. L-Serine:glyoxylate aminotransferase, EC 2.6.1.45
   L-serine + glyoxylate <-> glycine + 3-hydroxypyruvate  (intracellular)
   Genes: glyA

17. acetyl-CoA:phosphate acetyltransferase, EC 2.3.1.8
   CoA + acetyl phosphate(2-) <-> acetyl-CoA(4-) + phosphate  (intracellular)
   Genes: pta

18. pyruvate:ferredoxin 2-oxidoreductase (CoA-acetylating), EC 1.2.7.-, 1.2.7.1
   H(+) + CO(2) + reduced ferredoxin + acetyl-CoA(4-) <-> CoA + oxidized ferredoxin + pyruvate  (intracellular)
   Genes: lpdA or CULC809_RS01535 or CULC809_RS02680 or aceE

19. ATP:pyruvate,water phosphotransferase, EC 2.7.9.2
   H2O + pyruvate + ATP <-> 2 H(+) + AMP + phosphoenolpyruvate + phosphate  (intracellular)
   Genes: pyk

20. phosphate:oxaloacetate carboxy-lyase (adding phosphate;phosphoenolpyruvate-forming), EC 4.1.1.31
   H(+) + oxaloacetate + phosphate <-> CO(2) + H2O + phosphoenolpyruvate  (intracellular)
   Genes: ppc or CULC809_RS10385

21. ATP:acetate phosphotransferase, EC 2.7.2.1, 2.7.2.15
   acetyl phosphate(2-) + ADP <-> acetate + ATP  (intracellular)
   Genes: CULC809_RS09790

Subsystem: Methane metabolism